Lysine degradation in Rubeoparvulum massiliense
Subsystem of 1631346.7 (emmamglass/ProbioticsAndWomensHealth), a genome-scale metabolic model of Rubeoparvulum massiliense. It holds 6 reactions and 7 genes.
The model file names no subsystems; reactions are grouped by the subsystem or pathway that their identifiers have in BiGG, VMH, KEGG or MetaCyc, so a group may be only a fragment of its pathway.
The model names genes by KEGG entries, such as mphl:MPHLCCUG_04684. These are probably homologs, not this organism's own genes.

1. L-3-Aminobutyryl-CoA ammonia-lyase, EC 4.3.1.14
   L-3-Aminobutyryl-CoA → NH3 + Crotonyl-CoA  (cytosol)
   Genes: mphl:MPHLCCUG_04684 or aft:BBF96_12055

2. L-Lysine 2,3-aminomutase, EC 5.4.3.2
   L-Lysine ⇌ L-beta-Lysine  (cytosol)
   Genes: anx:ACH33_16685

3. (3S)-3,6-Diaminohexanoate 5,6-aminomutase, EC 5.4.3.3
   L-beta-Lysine ⇌ (3S,5S)-3,5-Diaminocaproate  (cytosol)
   Genes: keb:GXN75_17080 or lfb:C1X05_16400

4. L-erythro-3,5-diaminohexanoate:NAD+ oxidoreductase (deaminating), EC 1.4.1.11
   (3S,5S)-3,5-Diaminocaproate + H2O + NAD ⇌ (S)-5-Amino-3-oxohexanoate + NADH + NH3 + H+  (cytosol)
   Genes: aft:BBF96_12085

5. D-2,6-Diaminohexanoic acid 5,6-aminomutase, EC 5.4.3.4
   D-Lysine ⇌ 2,5-Diaminohexanoate  (cytosol)
   Genes: keb:GXN75_17080 or lfb:C1X05_16400

6. glutarate-semialdehyde:NAD+ oxidoreductase, EC 1.2.1.20
   5-Oxopentanoate + H2O + NAD ⇌ Glutarate + NADH + 2 H+  (cytosol)
   Genes: psyo:PB01_01795

Genes: mphl:MPHLCCUG_04684, aft:BBF96_12055, anx:ACH33_16685, aft:BBF96_12085, keb:GXN75_17080, lfb:C1X05_16400, psyo:PB01_01795